Pyruvate metabolism in an organism or community that the file does not name
Subsystem of GCF_001421965 (apachecolab/GEM-Generation-Pipeline), a genome-scale metabolic model of an organism or community that the file does not name. It holds 14 reactions and 9 genes.
The model file names no subsystems; reactions are grouped by the subsystem or pathway that their identifiers have in BiGG, VMH, KEGG or MetaCyc, so a group may be only a fragment of its pathway.

1. AADb
   Acetate + ATP ⇌ Acetyl-adenylate + Diphosphate  (cytosol)
   Genes: WP_056003251.1

2. AADa
   Acetyl-adenylate + Coenzyme A ⇌ Acetyl-CoA + AMP  (cytosol)
   Genes: WP_056003251.1

3. Phosphotransacetylase, EC 2.3.1.8
   Acetyl-CoA + Phosphate ⇌ Acetyl phosphate + Coenzyme A  (cytosol)
   Genes: WP_056004486.1

4. Acetyl-CoA synthetase, EC 6.2.1.1
   Acetate + ATP + Coenzyme A → Acetyl-CoA + AMP + Diphosphate  (cytosol)
   Genes: WP_056003251.1

5. Aldose reductase (acetol)
   Acetol cytosol + H+ + Nicotinamide adenine dinucleotide phosphate - reduced → (S)-Propane-1,2-diol + Nicotinamide adenine dinucleotide phosphate  (cytosol)

6. (S)-Malate:(acceptor) oxidoreductase, EC 1.1.5.4
   Flavin adenine dinucleotide oxidized + L-Malate → Flavin adenine dinucleotide reduced + Oxaloacetate  (cytosol)
   Genes: WP_056000735.1

7. Oxaloacetate decarboxylase, EC 1.1.1.38, 1.1.1.40, 4.1.1.3
   H+ + Oxaloacetate → CO2 + Pyruvate  (cytosol)
   Genes: WP_055994986.1

8. D-lactate dehydrogenase, EC 1.1.1.28
   D-Lactate + Nicotinamide adenine dinucleotide ⇌ H+ + Nicotinamide adenine dinucleotide - reduced + Pyruvate  (cytosol)
   Genes: WP_235531680.1

9. Sodium transport out via ABC system, EC 3.6.3.15, 3.6.3.7
   ATP [cytosol] + H2O [cytosol] + Sodium [cytosol] → ADP [cytosol] + H+ [cytosol] + Sodium [extracellular space] + Phosphate [cytosol]
   Genes: WP_056002059.1

10. Alcohol dehydrogenase  reverse rxn  acetaldehyde   ethanol, EC 1.1.1.1, 1.1.1.71
   Acetaldehyde + H+ + Nicotinamide adenine dinucleotide - reduced ⇌ Ethanol + Nicotinamide adenine dinucleotide  (cytosol)
   Genes: WP_056002666.1

11. Alcohol dehydrogenase (ethanol), EC 1.1.1.1, 1.1.1.71
   Ethanol + Nicotinamide adenine dinucleotide ⇌ Acetaldehyde + H+ + Nicotinamide adenine dinucleotide - reduced  (cytosol)
   Genes: WP_056002666.1

12. GLYCS_I
   Reduced glutathione + Methylglyoxal → (R)-S-Lactoylglutathione  (cytosol)
   Genes: WP_055998922.1

13. GLYCS_II
   H2O + (R)-S-Lactoylglutathione → Reduced glutathione + H+ + L-Lactate  (cytosol)
   Genes: WP_056002092.1

14. D-Lactaldehyde NAD+ oxidoreductase (glutathione-formylating)
   Reduced glutathione + D-Lactaldehyde + Nicotinamide adenine dinucleotide ⇌ H+ + (R)-S-Lactoylglutathione + Nicotinamide adenine dinucleotide - reduced  (cytosol)
   Genes: WP_056002666.1